Butanoate metabolism in Lacticaseibacillus paracasei
Subsystem of Lactobacillus paracasei strain RI-210 (Tjmoutinho/Lactobacillus), a genome-scale metabolic model of Lacticaseibacillus paracasei. It holds 3 reactions and 4 genes.
The model file names no subsystems; reactions are grouped by the subsystem or pathway that their identifiers have in BiGG, VMH, KEGG or MetaCyc, so a group may be only a fragment of its pathway.

1. (R)-Acetoin racemase, EC 5.1.2.4
   ACTN <-> (S)-Acetoin  (cytosol)
   Genes: 1597__SBML_DOTjSBML_DOT__peg_._1335 or 1597__SBML_DOTjSBML_DOT__peg_._252

2. rxn02527, EC 1.1.1.-
   NADH + H+ + Butanal <-> NAD + n-Butanol  (cytosol)
   Genes: 1597__SBML_DOTjSBML_DOT__peg_._2274

3. Acetoacetate:CoA ligase (AMP-forming), EC 6.2.1.16
   ATP + CoA + Acetoacetate -> PPi + AMP + H+ + Acetoacetyl-CoA  (cytosol)
   Genes: 1597__SBML_DOTjSBML_DOT__peg_._2775

Genes: 1597__SBML_DOTjSBML_DOT__peg_._1335, 1597__SBML_DOTjSBML_DOT__peg_._252, 1597__SBML_DOTjSBML_DOT__peg_._2274, 1597__SBML_DOTjSBML_DOT__peg_._2775